One subsystem of Kiwi (AsaLap/PlantGEMs), a genome-scale metabolic model of an organism or community that the file does not name: 15 reactions and 53 genes.

1. pyruvate dehydrogenase E1 component alpha subunit, mitochondrial, putative, EC 1.2.4.1, 1.8.1.4, 2.3.1.12
   Pyruvate_m + CoA_m + NAD+ => Acetyl-CoA + NADH + CO2_m  (mitochondrion)
   Genes: PSS11657 or PSS26241 or PSS04262 or PSS11263 or PSS28675 or PSS13562 or PSS04911 or PSR98701 or PSS00155 or PSR91177 or PSR88267 or PSS01554 or PSS18078 or PSS07334 or PSS28675 or PSS13562 or PSR98701 or PSS04911 or PSS18078 or PSS07334 or PSS26499 or PSS03068 or PSS19670 or PSR92520 or PSR98051 or PSS03068 or PSS19670 or PSS26499 or PSR92520 or PSS07633 or PSR89430 or PSR84732

2. alanine aminotransferase, putative, EC 2.6.1.2
   L-Alanine_c + 2-Oxoglutarate_c <=> Pyruvate_c + L-Glutamate_c  (cytosol)
   Genes: PSS28516 or PSS26887 or PSS07279

3. aspartate aminotransferase, cytoplasmic isozyme 2 / transaminase A (ASP4), EC 2.6.1.1
   L-Aspartate_c + 2-Oxoglutarate_c <=> Oxaloacetate_c + L-Glutamate_c  (cytosol)
   Genes: PSS16348 or PSS05639 or PSS32735 or PSS01187 or PSR91250 or PSS34746 or PSR91861 or PSS01098 or PSS01187 or PSR91250 or PSS01187 or PSR91250 or PSR91861 or PSS01098 or PSS16348 or PSS01187 or PSR91250 or PSR91861 or PSS01098 or PSS05639

4. alanine--glyoxylate aminotransferase, putative / beta-alanine-pyruvate aminotransferase, putative / AGT, putative, EC 2.6.1.44
   Glyoxylate + L-Alanine_c <=> Glycine_c + Pyruvate_c  (cytosol)
   Genes: PSS30265 or PSS17680 or PSS32733

5. alanine aminotransferase, putative, EC 2.6.1.2
   L-Alanine + 2-Oxoglutarate_p <=> Pyruvate_p + L-Glutamate_p  (compartment p)
   Genes: PSS28516 or PSS26887 or PSS07279

6. aspartate aminotransferase, chloroplast (transaminase A/Asp3), EC 2.6.1.1
   L-Aspartate + 2-Oxoglutarate_p <=> Oxaloacetate_p + L-Glutamate_p  (compartment p)
   Genes: PSS16348 or PSS05639 or PSS32735 or PSS01187 or PSR91250 or PSS34746 or PSR91861 or PSS01098 or PSS01187 or PSR91250 or PSS01187 or PSR91250 or PSR91861 or PSS01098 or PSS16348 or PSS01187 or PSR91250 or PSR91861 or PSS01098 or PSS05639

7. pyruvate dehydrogenase E1 component alpha subunit, chloroplast, EC 1.8.1.4, 2.3.1.12
   CoA + NAD+ + Pyruvate_p => Acetyl-CoA + NADH + CO2_p  (compartment p)
   Genes: PSS00155 or PSR91177 or PSR88267 or PSS01554 or PSS18078 or PSS07334 or PSS18078 or PSS07334 or PSS26499 or PSS03068 or PSS19670 or PSR92520 or PSR98051 or PSS03068 or PSS19670 or PSS26499 or PSR92520

8. aspartate aminotransferase, mitochondrial / transaminase A (ASP1), EC 2.6.1.1
   L-Aspartate_m + 2-Oxoglutarate_m <=> Oxaloacetate_m + L-Glutamate_m  (mitochondrion)
   Genes: PSS16348 or PSS05639 or PSS32735 or PSS01187 or PSR91250 or PSS34746 or PSR91861 or PSS01098 or PSS01187 or PSR91250 or PSS01187 or PSR91250 or PSR91861 or PSS01098 or PSS16348 or PSS01187 or PSR91250 or PSR91861 or PSS01098 or PSS05639

9. asparagine synthetase 1 [glutamine-hydrolyzing] / glutamine-dependent asparagine synthetase 1 (ASN1), EC 6.3.5.4
   ATP_c + L-Aspartate_c + L-Glutamine_c + H2O_c => L-Asparagine + AMP_c + Pyrophosphate_c + L-Glutamate_c  (cytosol)
   Genes: PSS36697 or PSS21507 or PSS09498 or PSR86177 or PSS36697 or PSS21507 or PSS09498 or PSR86177 or PSS36697

10. adenylosuccinate lyase, putative / adenylosuccinase, putative, EC 4.3.2.2
   N6-(1,2-Dicarboxyethyl)-AMP <=> Fumarate + AMP_c  (cytosol)
   Genes: PSS34496 or PSS34496

11. arginosuccinate synthase family, EC 6.3.4.5
   ATP_c + L-Citrulline_c + L-Aspartate_c <=> AMP_c + Pyrophosphate_c + N-(L-Arginino)succinate  (cytosol)
   Genes: PSR89543 or PSS07685

12. aminoacyl-tRNA synthetase family protein, EC 6.1.1.7
   tRNA(Ala)_c + ATP_c + L-Alanine_c <=> L-Alanyl-tRNA_c + AMP_c + Pyrophosphate_c  (cytosol)
   Genes: PSS04586

13. argininosuccinate lyase (AtArgH), EC 4.3.2.1
   N-(L-Arginino)succinate <=> Fumarate + L-Arginine  (cytosol)
   Genes: PSS31580 or PSR99818

14. asparaginyl-tRNA synthetase, cytoplasmic, putative / asparagine-tRNA ligase, putative, EC 6.1.1.22
   tRNA(Asn)_c + ATP_c + L-Asparagine => L-Asparaginyl-tRNA(Asn)_c + AMP_c + Pyrophosphate_c  (cytosol)
   Genes: PSS01950 or PSS15537 or PSS09613 or PSR86313 or PSS11535 or PSS01950 or PSS15537 or PSS01950 or PSS15537

15. aspartate carabmoyltransferase, chloroplast / aspartate transcarbamylase / ATCase (PYRB), EC 2.1.3.2
   Carbamoyl phosphate + L-Aspartate_c => N-Carbamoyl-L-aspartate + Orthophosphate_c  (cytosol)
   Genes: PSS06117 or PSR85310

Genes: PSS00155, PSR91177, PSR88267, PSS01554, PSS18078, PSS07334, PSS26499, PSS03068, PSS19670, PSR92520, PSR98051, PSS11657, PSS26241, PSS04262, PSS11263, PSS28675, PSS13562, PSS04911, PSR98701, PSS07633, PSR89430, PSR84732, PSS28516, PSS26887, PSS07279, PSS16348, PSS05639, PSS32735, PSS01187, PSR91250, PSS34746, PSR91861, PSS01098, PSS30265, PSS17680, PSS32733, PSS36697, PSS21507, PSS09498, PSR86177, PSS34496, PSS31580, PSR99818, PSS06117, PSR85310, PSR89543, PSS07685, PSS04586, PSS01950, PSS15537, PSS09613, PSR86313, PSS11535

Subsystem: Alanine and aspartate metabolism